Umetamodel (rlr2931/effective-tribble): Ubiquinone and other terpenoid-quinone biosynthesis
Organism: an organism or community that the file does not name
6 reactions.
The model file names no subsystems; reactions are grouped by the subsystem or pathway that their identifiers have in BiGG, VMH, KEGG or MetaCyc, so a group may be only a fragment of its pathway.

1. rxn03397, EC 2.1.1.201
   2-Octaprenyl-6-methoxy-1,4-benzoquinone + S-Adenosyl-L-methionine => H+ + S-Adenosyl-homocysteine + 2-Octaprenyl-3-methyl-6-methoxy-1,4-benzoquinone  (cytosol)

2. 2 Octaprenyl 3 methyl 6 methoxy 1 4 benzoquinone NADPH2 oxygen oxidoreductase, EC 1.14.13.-
   H+ + O2 + 2-Octaprenyl-3-methyl-6-methoxy-1,4-benzoquinone + NADPH => 2-Octaprenyl-3-methyl-5-hydroxy-6-methoxy-1,4-benzoquinone + H2O + NADP  (cytosol)

3. 3-demethylubiquinone-9 3-o-methyltransferase, EC 2.1.1.64
   S-Adenosyl-L-methionine + 2-Octaprenyl-3-methyl-5-hydroxy-6-methoxy-1,4-benzoquinone => H+ + S-Adenosyl-homocysteine + Ubiquinone-8  (cytosol)

4. S adenosyl L methionine 3 all trans octaprenylbenzene 1 2 diol 2 O methyltransferase, EC 2.1.1.222
   2-Octaprenyl-6-hydroxyphenol + S-Adenosyl-L-methionine => H+ + S-Adenosyl-homocysteine + 2-Octaprenyl-6-methoxyphenol  (cytosol)

5. all trans octaprenyl diphosphate 4 hydroxybenzoate 3 octaprenyltransferase, EC 2.5.1.-, 2.5.1.39
   4-Hydroxybenzoate + Farnesylfarnesylgeraniol => 3-Octaprenyl-4-hydroxybenzoate + H+ + PPi  (cytosol)

6. 3 octaprenyl 4 hydroxybenzoate carboxy lyase, EC 4.1.1.-
   3-Octaprenyl-4-hydroxybenzoate + H+ => CO2 + 2-Octaprenylphenol  (cytosol)